One subsystem of Model Exported from COBRA Toolbox (emilpaulitz/PCM), a genome-scale metabolic model of an organism or community that the file does not name: 12 reactions and 2 genes.

1. L-aspartate:oxygen oxidoreductase, EC 1.4.3.16
   O2, oxygen + Aspartate -> Hydrogen peroxide + iminoaspartate  (chloroplast)
   Genes: ATAre_2_5G22490

2. NADPH:NAD+ oxidoreductase, EC 1.6.1.1, 1.6.1.2, 1.6.1.3
   Nicotinamide adenine dinucleotide + Nicotinamide adenine dinucleotide phosphate - reduced <-> Nicotinamide adenine dinucleotide - reduced + Nicotinamide adenine dinucleotide phosphate  (chloroplast)

3. NAD+ phosphohydrolase, EC 3.6.1.22, 3.6.1.9
   H2O, water + Nicotinamide adenine dinucleotide -> Adenosine 5-monophosphate + 2 H+, proton + Nicotinamide D-ribonucleotide  (chloroplast)
   Genes: At5g20070
   Note: Imported from aragem model, gpr from Uniprot

4. nicotinamide amidohydrolase, EC 3.5.1.19
   H2O, water + H+, proton + Nicotinamide -> Ammonia + Nicotinate  (chloroplast)
   Note: Evidence and GPR from Uniprot or BRENDA

5. 5-phospho-alpha-D-ribose 1-diphosphate:nicotinate ligase (ADP, diphosphate-forming), EC 6.3.4.21
   H2O, water + Adenosine 5-triphosphate + 5-Phosphoribosyl 1-pyrophosphate + Nicotinate -> Adenosine 5-diphosphate + Orthophosphate + Diphosphate, Pyrophosphate + H+, proton + Nicotinic acid ribonucleotide  (chloroplast)
   Note: Evidence and GPR from Uniprot or BRENDA

6. ATP:nicotinamide-nucleotide adenylyltransferase, EC 2.7.7.1, 2.7.7.18
   Adenosine 5-triphosphate + H+, proton + Nicotinamide D-ribonucleotide -> Nicotinamide adenine dinucleotide + Diphosphate, Pyrophosphate  (chloroplast)
   Note: Evidence and GPR from Uniprot or BRENDA

7. ATP:nicotinamide-nucleotide adenylyltransferase, EC 2.7.7.1, 2.7.7.18
   Adenosine 5-triphosphate + H+, proton + Nicotinic acid ribonucleotide -> Diphosphate, Pyrophosphate + Deamino-NAD+  (chloroplast)
   Note: Evidence and GPR from Uniprot or BRENDA

8. deamino-NAD+ nucleotidohydrolase, EC 3.6.1.22, 3.6.1.9
   H2O, water + Deamino-NAD+ -> Adenosine 5-monophosphate + 2 H+, proton + Nicotinic acid ribonucleotide  (chloroplast)
   Genes: At5g20070
   Note: Imported from aragem model, gpr from Uniprot

9. deamido-NAD+:ammonia ligase (AMP-forming), EC 6.3.1.5, 6.3.5.1
   Adenosine 5-triphosphate + Ammonia + Deamino-NAD+ -> Nicotinamide adenine dinucleotide + Diphosphate, Pyrophosphate + Adenosine 5-monophosphate + H+, proton  (chloroplast)
   Note: Evidence and GPR from Uniprot or BRENDA

10. deamido-NAD+:L-glutamine amido-ligase (AMP-forming), EC 6.3.5.1
   H2O, water + Adenosine 5-triphosphate + Glutamine + Deamino-NAD+ -> Nicotinamide adenine dinucleotide + Diphosphate, Pyrophosphate + Adenosine 5-monophosphate + Glutamate + H+, proton  (chloroplast)
   Note: Evidence and GPR from Uniprot or BRENDA

11. NADP+ 2'-phosphohydrolase, EC 3.1.3.108
   H2O, water + Nicotinamide adenine dinucleotide phosphate -> Nicotinamide adenine dinucleotide + Orthophosphate  (chloroplast)
   Note: Evidence and GPR from Uniprot or BRENDA

12. succinate-semialdehyde:NAD+ oxidoreductase, EC 1.2.1.16, 1.2.1.24
   H2O, water + Nicotinamide adenine dinucleotide + Succinate semialdehyde -> Nicotinamide adenine dinucleotide - reduced + H+, proton + Succinate  (chloroplast)
   Note: Evidence and GPR from Uniprot or BRENDA

Subsystem: Nicotinate and nicotinamide metabolism